Cardiolipin Biosynthesis CL(i-13:0/i-21:0/i-15:0/i-20:0) (SMP0060017, PW060963)

Organism: Homo sapiens
Category: Disease

Summary
Cardiolipin (CL) is an important component of the inner mitochondrial membrane where it constitutes about 20% of the total lipid composition. It is essential for the optimal function of numerous enzymes that are involved in mitochondrial energy metabolism. (Wikipedia) Cardiolipin biosynthesis occurs mainly in the mitochondria, but there also exists an alternative synthesis route for CDP-diacylglycerol that takes place in the endoplasmic reticulum. This second route may supplement this pathway. All membrane-localized enzymes are coloured dark green in the image. First, dihydroxyacetone phosphate (or glycerone phosphate) from glycolysis is used by the cytosolic enzyme glycerol-3-phosphate dehydrogenase [NAD(+)] to synthesize sn-glycerol 3-phosphate. Second, the mitochondrial outer membrane enzyme glycerol-3-phosphate acyltransferase esterifies an acyl-group to the sn-1 position of sn-glycerol 3-phosphate to form 1-acyl-sn-glycerol 3-phosphate (lysophosphatidic acid or LPA). Third, the enzyme 1-acyl-sn-glycerol-3-phosphate acyltransferase converts LPA into phosphatidic acid (PA or 1,2-diacyl-sn-glycerol 3-phosphate) by esterifying an acyl-group to the sn-2 position of the glycerol backbone. PA is then transferred to the inner mitochondrial membrane to continue cardiolipin synthesis. Fourth, magnesium-dependent phosphatidate cytidylyltransferase catalyzes the conversion of PA into CDP-diacylglycerol. Fifth, CDP-diacylglycerol--glycerol-3-phosphate 3-phosphatidyltransferase synthesizes phosphatidylglycerophosphate (PGP). Sixth, phosphatidylglycerophosphatase and protein-tyrosine phosphatase dephosphorylates PGP to form phosphatidylglycerol (PG). Last, cardiolipin synthase catalyzes the synthesis of cardiolipin by transferring a phosphatidyl group from a second CDP-diacylglycerol to PG. It requires a divalent metal cation cofactor. Newly synthesized cardiolipins undergo remodeling, a process carried out by the enzyme tafazzin. A mutated tafazzin gene disrupts this post-synthetic remodeling and causes Barth syndrome (BTHS), an X-linked human disease (PMID: 16973164). BTHS patients seem to lack acyl specificity and consequently, many potential cardiolipin species can exist (PMID: 16226238).

Reactions
1. NADH + Dihydroxyacetone phosphate + Hydrogen Ion => NAD + Glycerol 3-phosphate; catalyst: Glycerol-3-phosphate dehydrogenase [NAD(+)], cytoplasmic (GPD1)
2. Isotridecanoyl-CoA + Glycerol 3-phosphate => Coenzyme A + LPA(i-13:0/0:0); catalyst: Glycerol-3-phosphate acyltransferase 1, mitochondrial (GPAM)
3. LPA(i-13:0/0:0) + Isoheneicosanoyl-CoA => Coenzyme A + PA(i-13:0/i-21:0); catalyst: 1-acyl-sn-glycerol-3-phosphate acyltransferase epsilon (AGPAT5)
4. Cytidine triphosphate + PA(i-13:0/i-21:0) => CDP-DG(i-13:0/i-21:0) + Pyrophosphate; catalyst: Phosphatidate cytidylyltransferase 2 (CDS2); EC 2.7.7.41
5. CDP-DG(i-13:0/i-21:0) + Glycerol 3-phosphate => Cytidine monophosphate + PGP(i-13:0/i-21:0); catalyst: CDP-diacylglycerol--glycerol-3-phosphate 3-phosphatidyltransferase, mitochondrial (PGS1); EC 2.7.8.5
6. PGP(i-13:0/i-21:0) + Water => PG(i-13:0/i-21:0) + Phosphate; catalyst: Phosphatidylglycerophosphatase and protein-tyrosine phosphatase 1 (PTPMT1)
7. CDP-DG(i-15:0/i-20:0) + PG(i-13:0/i-21:0) => CL(i-13:0/i-21:0/i-15:0/i-20:0) + Cytidine monophosphate; catalyst: Cardiolipin synthase (CRLS1)

Linked pathways
Glycolysis via Dihydroxyacetone phosphate

Proteins
Phosphatidate cytidylyltransferase 2 (CDS2, O95674); Cardiolipin synthase (CRLS1, Q9UJA2); CDP-diacylglycerol--glycerol-3-phosphate 3-phosphatidyltransferase, mitochondrial (PGS1, Q32NB8); Glycerol-3-phosphate acyltransferase 1, mitochondrial (GPAM, Q9HCL2); Glycerol-3-phosphate dehydrogenase [NAD(+)], cytoplasmic (GPD1, P21695); Phosphatidylglycerophosphatase and protein-tyrosine phosphatase 1 (PTPMT1, Q8WUK0); 1-acyl-sn-glycerol-3-phosphate acyltransferase epsilon (AGPAT5, Q9NUQ2)

Metabolites
CDP-DG(i-13:0/i-21:0); CDP-DG(i-15:0/i-20:0); CL(i-13:0/i-21:0/i-15:0/i-20:0); Coenzyme A; Cytidine monophosphate; Cytidine triphosphate; Dihydroxyacetone phosphate; Glycerol 3-phosphate; Hydrogen Ion; Isoheneicosanoyl-CoA; Isotridecanoyl-CoA; LPA(i-13:0/0:0); NAD; NADH; PA(i-13:0/i-21:0); PG(i-13:0/i-21:0); PGP(i-13:0/i-21:0); Phosphate; Pyrophosphate; Water

References
PMID 16678169, PMID 21173190, PMID 22409430, PMID 18238778, PMID 16460752, PMID 24549054, PMID 7772607, PMID 14702039, PMID 17974005